Prokaryote_Universal (emmamglass/reconstructor): Reactions with no subsystem (part 16 of 42)
Organism: an organism or community that the file does not name
10670 reactions.

reaction | equation | compartment | EC | gene rule | PMID
Ferric Leghemoglobin Reductase | 2 Ferrileghemoglobin + NADH-P-OR-NOP <-> H+ + 2 Ferroleghemoglobin + NAD(P)+ | cytosol | 1.6.2.6 | - | -
NADH:ferrileghemoglobin oxidoreductase | NADH + 2 Ferrileghemoglobin <-> NAD + H+ + 2 Ferroleghemoglobin | cytosol | 1.6.2.6 | - | -
NADPH:ferrileghemoglobin oxidoreductase | NADPH + 2 Ferrileghemoglobin <-> NADP + H+ + 2 Ferroleghemoglobin | cytosol | 1.6.2.6 | - | -
3-oxopropanoate:NAD(P)+ oxidoreductase | H2O + 3-Oxopropanoate + NAD(P)+ <-> 2 H+ + Malonate + NADH-P-OR-NOP | cytosol | 1.2.1.15 | - | -
rxn45568_c | Malonyl-CoA + Meglutol <-> HMG-CoA + Malonate | cytosol | - | - | -
(S)-3-Hydroxy-3-methylglutaryl-CoA hydrolase | H2O + HMG-CoA -> CoA + H+ + Meglutol | cytosol | 3.1.2.5 | - | -
Mannonate Dehydrogenase (Nad(P)+) | D-Mannonate + NAD(P)+ <-> H+ + D-Mannuronate + NADH-P-OR-NOP | cytosol | 1.1.1.131 | - | -
D-Mannonate:NAD+ 6-oxidoreductase | NAD + D-Mannonate <-> NADH + H+ + D-Mannuronate | cytosol | 1.1.1.131 | - | -
D-Mannonate:NADP+ 6-oxidoreductase | NADP + D-Mannonate <-> NADPH + H+ + D-Mannuronate | cytosol | 1.1.1.131 | - | -
NAD(P)+-rubredoxin oxidoreductase | H+ + NAD(P)+ + 2 Reduced-Rubredoxins <-> NADH-P-OR-NOP + 2 Oxidized-Rubredoxins | cytosol | 1.18.1.4 | - | -
NAD(P)H oxidase | O2 + H+ + NADH-P-OR-NOP <-> H2O2 + NAD(P)+ | cytosol | 1.6.3.1 | - | -
Xyra | Xylitol + NAD(P)+ <-> H+ + (+)-xylose + NADH-P-OR-NOP | cytosol | 1.1.1.307 | - | -
rxn46630_c | (+)-xylose <-> Xylose | cytosol | - | - | -
aldose 1-epimerase | Xylose <-> beta-D-Xylose | cytosol | - | - | -
Oligosaccharide Reducing-End Xylanase | H2O + beta-D-xylopyranosyl-(1->4)-beta-D-xylopyranosyl-(1->4)-beta-D-xylopyranose-oligosaccharide <-> beta-D-Xylose + beta-D-xylopyranosyl-(1->4)-beta-D-xylopyranose-oligosaccharide | cytosol | 3.2.1.156 | - | -
beta-1,4-xylosidase | H2O + Xylobiose <-> 2 Xylose | cytosol | - | - | -
rxn41120_c | H2O + 3beta-[beta-D-glucopyranosyl-(1->2)-beta-D glucopyranosyloxy]-20-[beta-D-xylopyranosyl-(1->2)-beta-D glucopyranosyloxy]dammar-24-en-12beta-ol <-> Xylose + (20S)-ginsenoside Rd | cytosol | 3.2.1.195 | - | -
rxn45812_c | H2O + ginsenoside R1 <-> Xylose + Sanchinoside C1 | cytosol | - | - | -
rxn47290_c | 2 H2O + ginsenoside R1 <-> D-Glucose + Xylose + (3beta,6alpha,12beta)-trihydroxydammar-24-en-20-yl beta-D-glucopyranoside | cytosol | - | - | -
protodioscin glucohydrolase | H2O + Protodioscin <-> D-Glucose + (3beta,22R,25R)-22,26-dihydroxyfurost-5-en-3-yl alpha-L-rhamnopyranosyl-(1->2)-[alpha-L-rhamnopyranosyl-(1->4)]-beta-D-glucopyranoside | cytosol | 3.2.1.186 | - | -
avenacoside B 26-beta-D-glucohydrolase | H2O + Avenacoside B <-> D-Glucose + (22S,25S)-3beta-{beta-D-glucopyranosyl-(1->3)-beta-D-glucopyranosyl-(1->4)-[alpha-L-rhamnosyl-(1->2)]-glucopyranosyloxy}-22,25-epoxyfurost-5-en-26-ol | cytosol | 3.2.1.188 | - | -
3-O-[alpha-L-Rha-(1->4)-[alpha-L-Rha-(1->2)]-beta-D-Glc]diosgenin hydrolase (diosgenin-forming) | 3 H2O + Dioscin <-> D-Glucose + 2 L-Rhamnose + Diosgenin | cytosol | 3.2.1.189 | - | -
rxn40494_c | H2O + Ginsenoside Rf <-> D-Glucose + (20S)-ginsenoside Rh1 | cytosol | - | - | -
rxn40688_c | 2 H2O + (20S)-ginsenoside Rd <-> 2 D-Glucose + (3beta,12beta)-3,12-dihydroxydammar-24-en-20-yl beta-D-glucopyranoside | cytosol | 3.2.1.191, 3.2.1.z | - | -
rxn41094_c | H2O + (3beta,12beta)-20-(beta-D-glucopyranosyloxy)-12-hydroxydammar-24-en-3-yl beta-D-glucopyranoside <-> D-Glucose + (3beta,12beta)-3,12-dihydroxydammar-24-en-20-yl beta-D-glucopyranoside | cytosol | 3.2.1.193 | - | -
rxn41233_c | H2O + Celloheptaose <-> D-Glucose + Maltohexaose | cytosol | - | - | -
rxn41805_c | 2 H2O + (20S)-ginsenoside Rb2 <-> D-Glucose + L-Arabinose + (3beta,12beta)-20-(beta-D-glucopyranosyloxy)-12-hydroxydammar-24-en-3-yl beta-D-glucopyranoside | cytosol | - | - | -
rxn41827_c | H2O + ginsenoside C-Mc1 <-> D-Glucose + 20-[alpha-L-arabinofuranosyl-(1->6)-beta-D-glucopyranosyloxy]dammar-24-ene-3beta,12-diol | cytosol | - | - | -
Diboa Glucoside Beta-D-Glucosidase | H2O + (2R)-4-hydroxy-3-oxo-3,4-dihydro-2H-1,4-benzoxazin-2-yl beta-D-glucopyranoside <-> D-Glucose + DIBOA | cytosol | 3.2.1.182 | - | -
Glucose Isomerase | D-Glucose <-> keto-D-fructose | cytosol | - | - | -
D-mannitol:ferricytochrome-c 2-oxidoreductase | D-Mannitol + Cytochromes-C-Oxidized <-> 2 H+ + keto-D-fructose + A-REDUCED-TORY-PROTEIN | cytosol | 1.1.2.2 | - | -
D-Mannose Isomerase | MANNOSE <-> keto-D-fructose | cytosol | 5.3.1.7 | - | -
R08548 | H2O + D-fructose-1-phosphate <-> Phosphate + keto-D-fructose | cytosol | 3.1.3.-, 3.1.3.68 | - | -
3.2.1.26-RXN | H2O + 6-Phosphosucrose <-> beta-D-Glucose 6-phosphate + keto-D-fructose | cytosol | 3.2.1.26, 3.2.1.26- | - | -
D-Glucose-6-phosphate phosphohydrolase | H2O + beta-D-Glucose 6-phosphate -> Phosphate + beta-D-Glucose | cytosol | 3.1.3.58, 3.1.3.9 | - | -
glucose isomerase | beta-D-Glucose <-> FRUCTOSE | cytosol | 5.3.1.5 | - | -
R06102 | H2O + 6-Phosphosucrose <-> 6-O-phosphonato-alpha-D-glucopyranose + FRUCTOSE | cytosol | 3.2.1.26 | - | -
D-Sorbitol 6-phosphate:NADP+ 1-oxidoreductase | NADP + D-mannitol-1-phosphate <-> NADPH + H+ + 6-O-phosphonato-alpha-D-glucopyranose | cytosol | 1.1.1.200 | - | -
R08125 | H2O + Fructoselysine 6-phosphate <-> D-Lysine + 6-O-phosphonato-alpha-D-glucopyranose | cytosol | 3.5.-.- | - | -
R08125 | H2O + Fructoselysine 6-phosphate <-> D-Lysine + beta-D-Glucose 6-phosphate | cytosol | 3.5.-.- | - | -
UDP-N-acetylmuramoyl-L-alanyl-D-glutamate:D-lysine alpha-ligase (ADP-forming) | ATP + UDP-N-acetylmuramoyl-L-alanyl-D-glutamate + D-Lysine -> ADP + Phosphate + H+ + UDP-N-acetylmuramoyl-L-alanyl-D-glutamyl-D-lysine | cytosol | 6.3.2.37 | - | -
D-lysine-adding enzyme | ATP + UDP-N-acetylmuramoyl-L-alanyl-D-glutamate + D-Lysine -> ADP + Phosphate + H+ + N(6)-(UDP-N-acetyl-alpha-D-muramoyl-L-alanyl-gamma-D-glutamyl)-D-lysine | cytosol | 6.3.2.37 | - | -
rxn46829_c | D-Lysine <-> (2R,5S)-2,5-bis(azaniumyl)hexanoate | cytosol | 5.4.3.3 | - | -
D-Glucose-6-phosphate phosphohydrolase | H2O + beta-D-Glucose 6-phosphate -> Phosphate + beta-D-Glucose | cytosol | 3.1.3.58, 3.1.3.9 | - | -
Hexokinase | ATP + beta-D-Glucose <-> ADP + H+ + D-Hexose 6-phosphate | cytosol | 2.7.1.1 | - | -
ATP:D-hexose 6-phosphotransferase | ATP + D-Hexose <-> ADP + H+ + D-Hexose 6-phosphate | cytosol | 2.7.1.1 | - | -
Hexokinase | ATP + D-Hexoses <-> ADP + H+ + D-Hexose 6-phosphate | cytosol | 2.7.1.1 | - | -
Hexokinase | ATP + D-Hexoses <-> ADP + H+ + D-Hexose 6-phosphate | cytosol | 2.7.1.1 | - | -
Hexokinase | ATP + D-Allose <-> ADP + H+ + D-Hexose 6-phosphate | cytosol | 2.7.1.1 | - | -
Hexokinase | ATP + ALPHA-D-GLUCOSE <-> ADP + H+ + D-Hexose 6-phosphate | cytosol | 2.7.1.1 | - | -
Hexokinase | ATP + FRUCTOSE <-> ADP + H+ + D-Hexose 6-phosphate | cytosol | 2.7.1.1 | - | -
Hexokinase | ATP + beta-D-fructopyranose <-> ADP + H+ + D-Hexose 6-phosphate | cytosol | 2.7.1.1 | - | -
Hexokinase | ATP + ALPHA-D-MANNOSE <-> ADP + H+ + D-Hexose 6-phosphate | cytosol | 2.7.1.1 | - | -
Hexokinase | ATP + D-Tagatose <-> ADP + H+ + D-Hexose 6-phosphate | cytosol | 2.7.1.1 | - | -
Hexokinase | ATP + D-Allose <-> ADP + H+ + D-Hexose 6-phosphate | cytosol | 2.7.1.1 | - | -
Hexokinase | ATP + ALPHA-D-GLUCOSE <-> ADP + H+ + D-Hexose 6-phosphate | cytosol | 2.7.1.1 | - | -
Hexokinase | ATP + FRUCTOSE <-> ADP + H+ + D-Hexose 6-phosphate | cytosol | 2.7.1.1 | - | -
Hexokinase | ATP + beta-D-fructopyranose <-> ADP + H+ + D-Hexose 6-phosphate | cytosol | 2.7.1.1 | - | -
Hexokinase | ATP + ALPHA-D-MANNOSE <-> ADP + H+ + D-Hexose 6-phosphate | cytosol | 2.7.1.1 | - | -
Hexokinase | ATP + beta-D-Glucose <-> ADP + H+ + D-Hexose 6-phosphate | cytosol | 2.7.1.1 | - | -
Hexokinase | ATP + D-Tagatose <-> ADP + H+ + D-Hexose 6-phosphate | cytosol | 2.7.1.1 | - | -
ATP-dependent hexokinase | ATP + D-Hexoses <-> ADP + H+ + D-Hexose 6-phosphate | cytosol | 2.7.1.1 | - | -
ATP-dependent hexokinase | ATP + ALPHA-D-GLUCOSE <-> ADP + H+ + D-Hexose 6-phosphate | cytosol | 2.7.1.1 | - | -
ATP-dependent hexokinase | ATP + FRUCTOSE <-> ADP + H+ + D-Hexose 6-phosphate | cytosol | 2.7.1.1 | - | -
ATP-dependent hexokinase | ATP + beta-D-Glucose <-> ADP + H+ + D-Hexose 6-phosphate | cytosol | 2.7.1.1 | - | -
Hexokinase | ATP + alpha-D-Galactose <-> ADP + H+ + D-Hexose 6-phosphate | cytosol | 2.7.1.1 | - | -
Hexokinase | ATP + D-Gal <-> ADP + H+ + D-Hexose 6-phosphate | cytosol | 2.7.1.1 | - | -
Hexokinase | ATP + (2R,3S,4R,5R)-2,3,4,5,6-pentahydroxyhexanal <-> ADP + H+ + D-Hexose 6-phosphate | cytosol | 2.7.1.1 | - | -
Hexokinase | ATP + keto-D-fructose <-> ADP + H+ + D-Hexose 6-phosphate | cytosol | 2.7.1.1 | - | -
Hexokinase | ATP + beta D-Galactose <-> ADP + H+ + D-Hexose 6-phosphate | cytosol | 2.7.1.1 | - | -
Hexokinase | ATP + MANNOSE <-> ADP + H+ + D-Hexose 6-phosphate | cytosol | 2.7.1.1 | - | -
taxiphyllin beta-glucosidase | H2O + Taxiphyllin <-> HCN + beta-D-Glucose + p-Hydroxybenzaldehyde | cytosol | 3.2.1.21 | - | -
RXN-11666 | NADPH + (2R)-2-azaniumyl-3-{[cyano(1H-indol-3-yl)methyl]sulfanyl}propanoate <-> NADP + 4 H+ + HCN + (4R)-2-(1H-indol-3-yl)-4,5-dihydrothiazole-4-carboxylate | cytosol | - | - | -
RXN-11666 | NADPH + (2R)-2-azaniumyl-3-{[cyano(1H-indol-3-yl)methyl]sulfanyl}propanoate <-> NADP + 4 H+ + HCN + (4R)-2-(1H-indol-3-yl)-4,5-dihydrothiazole-4-carboxylate | cytosol | - | - | -
(S)-Selective Hydroxynitrile Lyase | Aromatic-S-hydroxynitriles <-> HCN + Aromatic aldehyde | cytosol | 4.1.2.47 | - | -
RXN0-6359 | HCN + S-sulfanyl-[sulfur acceptor] <-> H+ + Thiocyanate + Unsulfurated-Sulfur-Acceptors | cytosol | 2.8.1.- | - | -
RXN-12207 | L-Ascorbate + indol-3-ylmethylisothiocyanate <-> Thiocyanate + ascorbigen | cytosol | - | - | -
rxn42499_c | H+ + Thiocyanate <-> N#C-S(-) | cytosol | - | - | -
RXN-5984 | Dethiobiotin + S-sulfanyl-[sulfur acceptor] <-> 4,5-secobiotin + Unsulfurated-Sulfur-Acceptors | cytosol | 2.8.1.6 | - | -
RXN-5984 | Dethiobiotin + S-sulfanyl-[sulfur acceptor] <-> 4,5-secobiotin + Unsulfurated-Sulfur-Acceptors | cytosol | 2.8.1.6 | - | -
RXN-5985 | 4,5-secobiotin -> 2 H+ + BIOT | cytosol | 2.8.1.6 | - | -
RXN-5985 | 4,5-secobiotin -> 2 H+ + BIOT | cytosol | 2.8.1.6 | - | -
RXN-5984 | 4,5-secobiotin -> S + Dethiobiotin | cytosol | - | - | -
rxn00091 | H2O + O2 + 2 S -> Sulfite + H2S | cytosol | 1.13.99.- | - | -
RXN-11944 | 3 H2O + DsrC-persulfides <-> 7 H+ + Sulfite + DsrC-disulfide-form | cytosol | 1.8.99.1 | - | -
RXN0-6385 | H2S2O3 + Red-Thioredoxin <-> H+ + Sulfite + H2S + Ox-Thioredoxin | cytosol | 2.8.1.- | - | -
Paps Reductase | Sulfite + Ox-Thioredoxin + PAP <-> 3-phosphoadenylylsulfate + 3 H+ + Red-Thioredoxin | cytosol | 1.8.4.8 | - | -
RXN-10453 | 3-phosphoadenylylsulfate + 11-Hydroxyjasmonates -> Adenosine 3-5-bisphosphate + H+ + CPD-11256 | cytosol | 2.8.2.- | - | -
RXN-701 | NADPH + 3-phosphoadenylylsulfate -> NADP + Adenosine 3-5-bisphosphate + Sulfite | cytosol | 1.8.1.- | - | -
Hydrogen Sulfide Nadp Oxidoreductase | 3 H2O + NADP + H2S <-> NADPH + 5 H+ + Sulfite | cytosol | - | - | -
Sulfite Oxidase | 0.5 O2 + Sulfite -> Sulfate + H+ | cytosol | 1.8.3.1 | - | -
Paps Reductase | Sulfite + Ox-Thioredoxin + PAP <-> 3-phosphoadenylylsulfate + 3 H+ + Red-Thioredoxin | cytosol | 1.8.4.8 | - | -
Flavonol 3-sulfotransferase | 3-phosphoadenylylsulfate + 3 H+ + Quercetin <-> Quercetin 3-sulfate + PAP | cytosol | 2.8.2.25 | - | -
Dpnpase | H2O + PAP <-> Phosphate + AMP + 4 H+ | cytosol | 3.1.3.7 | - | -
3'-phosphoadenylyl-sulfate:OA-6129-B1 sulfotransferase | 3-phosphoadenylylsulfate + OA-6129 B1 -> Adenosine 3-5-bisphosphate + H+ + OA-6129 C | cytosol | - | - | -
rxn41500_c | 3-phosphoadenylylsulfate + Equol -> Adenosine 3-5-bisphosphate + H+ + (S)-equol 4'-sulfate | cytosol | 2.8.2.1 | - | -
rxn45610_c | 3-phosphoadenylylsulfate + p-Cresol -> Adenosine 3-5-bisphosphate + H+ + 4-methylphenyl sulfate | cytosol | - | - | -
rxn48046_c | 3-phosphoadenylylsulfate + Indoxyl -> Adenosine 3-5-bisphosphate + H+ + 1H-indol-3-yl sulfate | cytosol | - | - | -
Ribonucleotide Reductase | H2O + 2'-deoxyribonucleoside diphosphate + Ox-Thioredoxin <-> Red-Thioredoxin + Ribonucleoside-Diphosphates | cytosol | 1.17.4.1 | - | -
Rxn0-5468.C.Ecoexp.Butanol Butyl-Hydroperoxide Ox-Thioredoxin Red-Thioredoxin | 1,1-Dimethylethyl hydroperoxide + Red-Thioredoxin <-> H2O + n-Butanol + Ox-Thioredoxin | cytosol | 1.11.1.15 | - | -
alcohol dehydrogenase [NAD(P)+] | NADP + n-Butanol <-> NADPH + H+ + (Z)-2-buten-1-ol | cytosol | 1.1.1.71 | - | -
RXN-12301 | NADPH + H+ + (Z)-but-2-enal <-> NADP + (Z)-2-buten-1-ol | cytosol | 1.1.1.- | - | -
alcohol dehydrogenase [NAD(P)+] | NAD + n-Butanol <-> NADH + H+ + (Z)-2-buten-1-ol | cytosol | 1.1.1.71 | - | -
alcohol dehydrogenase [NAD(P)+] | NADP + 1-methyl-1-propanol <-> NADPH + H+ + (Z)-2-buten-1-ol | cytosol | 1.1.1.71 | - | -
alcohol dehydrogenase [NAD(P)+] | NAD + 1-methyl-1-propanol <-> NADH + H+ + (Z)-2-buten-1-ol | cytosol | 1.1.1.71 | - | -
Aldehyde Dehydrogenase [Nad(P)+] | H2O + NADP + (Z)-2-buten-1-ol -> NADPH + 2 H+ + Butyrate | cytosol | 1.2.1.5 | - | -
Aldehyde Dehydrogenase [Nad(P)+] | H2O + NAD + (Z)-2-buten-1-ol -> NADH + 2 H+ + Butyrate | cytosol | 1.2.1.5 | - | -
alcohol dehydrogenase [NAD(P)+] | NADP + n-Butanol <-> NADPH + H+ + 2-methylpropionaldehyde | cytosol | 1.1.1.71 | - | -
alcohol dehydrogenase [NAD(P)+] | NAD + n-Butanol <-> NADH + H+ + 2-methylpropionaldehyde | cytosol | 1.1.1.71 | - | -
alcohol dehydrogenase [NAD(P)+] | NADP + 1-methyl-1-propanol <-> NADPH + H+ + 2-methylpropionaldehyde | cytosol | 1.1.1.71 | - | -
alcohol dehydrogenase [NAD(P)+] | NAD + 1-methyl-1-propanol <-> NADH + H+ + 2-methylpropionaldehyde | cytosol | 1.1.1.71 | - | -
rxn42231_c | NAD + CoA + 2-methylpropionaldehyde <-> NADH + H+ + Isobutyryl-CoA | cytosol | 1.2.1.10 | - | -
2-Methylpropanoyl-CoA:oxygen 2,3-oxidoreductase | O2 + 2 Isobutyryl-CoA -> 2 H2O + 2 Methacrylyl-CoA | cytosol | 1.3.99.2 | - | -
Enoyl-Coa Hydratase | H2O + Methacrylyl-CoA <-> 3-Hydroxyisobutyryl-CoA | cytosol | 4.2.1.17 | - | -
3-Hydroxy-2-methylpropanoyl-CoA hydrolase | H2O + 3-Hydroxyisobutyryl-CoA -> CoA + H+ + 3-Hydroxyisobutyrate | cytosol | 3.1.2.4 | - | -
3-Hydroxy-2-methylpropanoate:NAD+ oxidoreductase | NAD + 3-Hydroxyisobutyrate <-> NADH + H+ + 3-Oxo-2-methylpropanoate | cytosol | 1.1.1.31 | - | -
(S)-Methylmalonate semialdehyde:oxygen oxidoreductase | H2O + O2 + 3-Oxo-2-methylpropanoate -> 3 H+ + O2- + Methylmalonate | cytosol | 1.2.3.1 | - | -
rxn03376 | O2- + Selenocysteine <-> Selenocysteine selenate | cytosol | - | - | -
rxn04099 | O2- + Tabersonine <-> Horhammericine | cytosol | - | - | -
rxn04421 | O2- + (+)-Medicarpin -> Ferreirin | cytosol | - | - | -
ferreirin:NADP+ oxidoreductase | NADPH + 2 H+ + Dehydroferreirin <-> NADP + Ferreirin | cytosol | 1.3.1.45 | - | -
rxn04481 | O2- + p-hydroxyphenylpyruvate -> CO2 + (S)-4-Hydroxymandelate | cytosol | - | - | -
rxn04773 | O2- + alpha-Carotene -> Lutein | cytosol | - | - | -
- | H2O + (3'R,6'R)-beta,epsilon-Caroten-3'-ol <-> 2 H+ + Lutein | cytosol | - | - | -
rxn48007_c | Lutein -> (3R,3'S)-beta,beta-carotene-3,3'-diol | cytosol | 5.3.3.22 | - | -
quinol monooxygenase (Ubiquinol-8) | 2 O2 + Ubiquinol-8 <-> 2 H+ + 2 O2- + Ubiquinone-8 | cytosol | - | - | -
quinol monooxygenase (menaquinol 8) | 2 O2 + Menaquinol 8 <-> 2 H+ + 2 O2- + Menaquinone 8 | cytosol | - | - | -
phthiocol oxygenase | 2 O2 + phthiocol (reduced) <-> 3 H+ + 2 O2- + phthiocol (oxidized) | cytosol | - | - | -
rxn13770 | NADH + 2 O2 <-> NAD + H+ + 2 O2- | cytosol | - | - | -
Rubredoxin:Superoxide Oxidoreductase | 2 H+ + O2- + Reduced-Rubredoxins <-> H2O2 + Oxidized-Rubredoxins | cytosol | 1.15.1.2 | - | -
Oxygenase, Camphor 1,2-Mono | O2 + 2 H+ + 2,5-Diketocamphane + Reduced-Rubredoxins <-> H2O + 5-Oxo-1,2-campholide + Oxidized-Rubredoxins | cytosol | 1.14.15.2 | - | -
Rubredoxin--Nad(+) Reductase | NAD + H+ + Reduced-Rubredoxins <-> NADH + Oxidized-Rubredoxins | cytosol | 1.18.1.1 | - | -
RXN0-3441 | 2 O2 + Menadiol <-> 2 H+ + 2 O2- + Menadione | cytosol | - | - | -
RXN4LZ-7432 | H2O + Histamine + O2- -> NH3 + H2O2 + Imidazole acetaldehyde | cytosol | 1.4.3.22 | - | -
rxn40694_c | H+ + O2- + 3-(1H-indol-3-yl)propanoate cation radical -> kynurate | cytosol | - | - | -
rxn43084_c | H2O + 2 O2 + RH <-> 2 H+ + 2 O2- + Alcohols | cytosol | - | - | -
rxn45611_c | O2 + Chromium (VI) + 2 NADH-P-OR-NOP <-> 2 H+ + O2- + CHROMIUM ION + 2 NAD(P)+ | cytosol | - | - | -
RXN0-3381 | O2 + Chromium (VI) + 2 NADH-P-OR-NOP <-> H2O2 + CHROMIUM ION + 2 NAD(P)+ | cytosol | - | - | -
Rxn0-3381.C.Metaexp.Nadp_Nadph | 2 NADPH + O2 + Chromium (VI) <-> 2 NADP + H2O2 + CHROMIUM ION | cytosol | - | - | -
Rxn0-3381.C.Metaexp.Nad_Nadh | 2 NADH + O2 + Chromium (VI) <-> 2 NAD + H2O2 + CHROMIUM ION | cytosol | - | - | -
mannitol-1-phosphate dehydrogenase | 1-O-phosphonato-D-mannitol + NAD(P)+ <-> H+ + 6-O-phosphonato-beta-D-fructofuranose + NADH-P-OR-NOP | cytosol | 1.1.1.- | - | -
2TRANSKETO-RXN | D-Erythrose4-phosphate + L-Xylulose 5-phosphate <-> Glyceraldehyde3-phosphate + 6-O-phosphonato-beta-D-fructofuranose | cytosol | 2.2.1.1 | - | -
Pyridoxal 5'-Phosphate Synthase (Glutamine Hydrolyzing) | NH3 + ribose-5-phosphate + Glyceraldehyde3-phosphate -> 4 H2O + Phosphate + Pyridoxal phosphate + H+ | cytosol | 4.3.3.6 | - | -
Tagatose-bisphosphate aldolase | D-Tagatose 1,6-biphosphate <-> 2 H+ + Glycerone-phosphate + Glyceraldehyde3-phosphate | cytosol | 4.1.2.40 | - | -
RXN-6841 | FAD + DL-Glyceryl 1-phosphate <-> Glycerone-phosphate + FADH2 | cytosol | - | - | -
QUINOLINATE-SYNTHE-MULTI-RXN | O2 + L-Aspartate + Glycerone-phosphate -> 2 H2O + Phosphate + H2O2 + H+ + Quinolinate | cytosol | - | - | -
Glycerol-3-phosphate dehydrogenase | 2 H+ + Glycerol-3-phosphate + Plastoquinone A <-> Glycerone-phosphate + plastoquinol A | cytosol | 1.1.5.3 | - | -
Glycerol-3-phosphate dehydrogenase | Glycerol-3-phosphate + Ubiquinone-8 <-> Glycerone-phosphate + ubiquinol(8) | cytosol | 1.1.5.3 | - | -
Glycerol-3-phosphate dehydrogenase | Glycerol-3-phosphate + Demethylphylloquinone <-> Glycerone-phosphate + 2-[(2E,7R,11R)-3,7,11,15-tetramethylhexadec-2-en-1-yl]naphthalene-1,4-diol | cytosol | 1.1.5.3 | - | -
Glycerol-3-phosphate dehydrogenase | 2 H+ + Glycerol-3-phosphate + Plastoquinone A <-> Glycerone-phosphate + plastoquinol A | cytosol | 1.1.5.3 | - | -
Glycerol-3-phosphate dehydrogenase | Glycerol-3-phosphate + Ubiquinone-8 <-> Glycerone-phosphate + ubiquinol(8) | cytosol | 1.1.5.3 | - | -
5-Deoxyribulose-1-Phosphate Aldolase | 5-Deoxy-D-Ribulose 1-Phosphate <-> 2 H+ + Acetaldehyde + Glycerone-phosphate | cytosol | - | - | -
Ethanol:N,N-Dimethyl-4-Nitrosoaniline Oxidoreductase | H+ + Ethanol + 4-(Dimethylamino)nitrosobenzene <-> Acetaldehyde + 4-(Dimethylamino)-N-hydroxyaniline | cytosol | 1.1.99.36 | - | -
RXN-8092 | H2O + O2 + Acetaldehyde -> H2O2 + Acetate + H+ | cytosol | 1.2.3.1 | - | -
RXN-12491 | Ethanol + Cytochromes-C-Oxidized <-> 2 H+ + Acetaldehyde + A-REDUCED-TORY-PROTEIN | cytosol | - | - | -
rxn47144_c | Ethanol + 2 Cytochromes-C-Oxidized <-> 2 H+ + Acetaldehyde + 2 A-REDUCED-TORY-PROTEIN | cytosol | - | - | -
rxn47801_c | O2 + Phenacetin + Red-NADPH-Hemoprotein-Reductases <-> H2O + H+ + Acetaldehyde + Acetaminophen + Flavin | cytosol | - | - | -
rxn44180_c | O2 + Galangin + Red-NADPH-Hemoprotein-Reductases <-> H2O + H+ + Flavin + 3,4',5,7-Tetrahydroxyflavone | cytosol | - | - | -
rxn44275_c | O2 + Amphetamine + Red-NADPH-Hemoprotein-Reductases <-> H2O + H+ + Flavin + 4-(2-aminopropyl)phenol | cytosol | - | - | -
rxn44363_c | O2 + GSH + 5-Methylthiopentanaldoxime + Red-NADPH-Hemoprotein-Reductases <-> 2 H2O + H+ + Flavin + (E)-1-(glutathion-S-yl)-N-hydroxy-omega-(methylsulfanyl)pentan-1-imine | cytosol | - | - | -
rxn44440_c | 2 O2 + L-Isoleucine + 2 Red-NADPH-Hemoprotein-Reductases <-> 3 H2O + CO2 + 2 H+ + 2 Flavin + (1E,2S)-2-methylbutanal oxime | cytosol | 1.14.14.39 | - | -
rxn44451_c | O2 + GSH + 8-Methylthiooctanaldoxime + Red-NADPH-Hemoprotein-Reductases <-> 2 H2O + H+ + Flavin + (E)-1-(glutathion-S-yl)-N-hydroxy-omega-(methylsulfanyl)octan-1-imine | cytosol | - | - | -
rxn44456_c | O2 + Red-NADPH-Hemoprotein-Reductases + 14a-formylsteroids <-> H2O + Formate + 2 H+ + Flavin + Delta-14-steroids | cytosol | - | - | -
Nitrate-Inducible Formate Dehydrogenase | Formate + H+ + 2-Demethylmenaquinone 8 -> CO2 + 2-Demethylmenaquinol 8 | cytosol | 1.1.5.6 | - | -
Dimethyl sulfoxide reductase (Demethylmenaquinol 8) | DMSO + 2-Demethylmenaquinol 8 -> H2O + Methyl sulfide + 2-Demethylmenaquinone 8 | cytosol | - | - | -
RXN-10937 | H2O + DMSP <-> H+ + Methyl sulfide + Hydracrylic acid | cytosol | 4.4.1.- | - | -
rxn48461_c | H2O + S-Methyl-L-methionine <-> H+ + L-Homoserine + Methyl sulfide | cytosol | - | - | -
CYSTATHIONASE-RXN | L-Cysteine + L-Homoserine -> H2O + (2R)-2-azaniumyl-4-{[(2R)-2-azaniumyl-2-carboxylatoethyl]sulfanyl}butanoate | cytosol | - | - | -
HOMOSERDEAM-RXN | L-Homoserine -> NH3 + 2-Oxobutyrate | cytosol | 4.4.1.1 | - | -
Dehydropeptidase Ii | L-Serine + 2-Oxobutyrate -> H2O + H+ + N-Acetyl-L-glutamate | cytosol | 3.5.1.14 | - | -
rxn45716_c | 2-Hydroxybutyrate + ETR-Quinones <-> 2-Oxobutyrate + ETR-Quinols | cytosol | - | - | -
(R)-2-hydroxybutanoate dehydrogenase (NADP+) | NADP + (R)-2-hydroxybutanoate <-> NADPH + H+ + 2-Oxobutyrate | cytosol | - | - | -
Zeta-Carotene Desaturase | 9,9'-Di-cis-zeta-carotene + 2 ETR-Quinones <-> 7,9,7',9'-Tetra-cis-lycopene + 2 ETR-Quinols | cytosol | 1.3.5.6 | - | -
rxn07342 | 2 H2 + 7,9,7',9'-Tetra-cis-lycopene -> 9,9'-Di-cis-zeta-carotene | cytosol | 1.14.99.30 | - | -
rxn07341 | 2 H2 + 9,9'-Di-cis-zeta-carotene -> 15-cis-Phytoene | cytosol | 1.14.99.- | - | -
R07510 | 15-cis-Phytoene -> 4 H+ + 9,9'-Di-cis-zeta-carotene | cytosol | 1.14.99.- | - | -
RXN1F-404 | 9,9'-Di-cis-zeta-carotene -> 2 H+ + (9Z,7'Z,9'Z)-7,8-dihydro-psi,psi-carotene | cytosol | - | - | -
RXN-11400 | (9Z,7'Z,9'Z)-7,8-dihydro-psi,psi-carotene <-> 9'-cis-neurosporene | cytosol | 5.2.1.- | - | -
RXN1F-434 | (9Z,7'Z,9'Z)-7,8-dihydro-psi,psi-carotene -> 2 H+ + 7,9,7',9'-Tetra-cis-lycopene | cytosol | - | - | -
Zeta-Carotene Desaturase | 2 Phytonadiol + 7,9,7',9'-Tetra-cis-lycopene -> 2 Vitamin K1 + 9,9'-Di-cis-zeta-carotene | cytosol | 1.3.5.6 | - | -
Quinone Reductase | NADPH + H+ + Vitamin K1 <-> NADP + Phytonadiol | cytosol | 1.6.5.2 | - | -
Quinone Reductase | NADPH + H+ + Vitamin K1 <-> NADP + Phytonadiol | cytosol | 1.6.5.2 | - | -
phylloquinone,NADPH:oxygen oxidoreductase (omega-hydroxyphylloquinone forming) | NADPH + O2 + H+ + Vitamin K1 -> H2O + NADP + omega-Hydroxyphylloquinone | cytosol | 1.14.13.194 | - | -
rxn44665_c | 3 O2 + Vitamin K1 + 3 Red-NADPH-Hemoprotein-Reductases <-> 4 H2O + 4 H+ + 3 Flavin + omega-carboxyphylloquinone | cytosol | 1.14.14.78 | - | -
rxn44518_c | O2 + Albendazole + Red-NADPH-Hemoprotein-Reductases <-> H2O + H+ + Albendazole S-oxide + Flavin | cytosol | 1.14.14.73 | - | -
albendazole,NADPH:oxygen oxidoreductase (sulfoxide-forming) | NADPH + O2 + H+ + Albendazole <-> H2O + NADP + Albendazole S-oxide | cytosol | 1.14.13.32 | - | -
3,7-Dimethylocta-1,6-Dien-3-Ol,Hydrogen-Donor:Oxygen Oxidoreductase (8-Hydroxylating) | O2 + Red-NADPH-Hemoprotein-Reductases + (RS)-linalool <-> H2O + H+ + (E)-3,7-Dimethylocta-1,6-diene-3,8-diol + Flavin | cytosol | - | - | -
rxn44738_c | 2 O2 + 2 Red-NADPH-Hemoprotein-Reductases + (2R)-2-azaniumyl-3-{[cyano(1H-indol-3-yl)methyl]sulfanyl}propanoate <-> 4 H2O + CO2 + 2 H+ + HCN + 2 Flavin + 3-(1,3-thiazol-2-yl)-1H-indole | cytosol | 1.14.19.52 | - | -
RXN-9675 | (2S)-2-hydroxy-2-methylbutanenitrile <-> HCN + MEK | cytosol | 4.1.2.37 | - | -
Bromoxynil Nadph Oxygen Oxidoreductase | NADPH + O2 + 4 H+ + Bromoxynil <-> H2O + NADP + HCN + 2,6-Dibromohydroquinone | cytosol | - | - | -
taxiphyllin beta-glucosidase | H2O + Taxiphyllin <-> HCN + beta-D-Glucose + p-Hydroxybenzaldehyde | cytosol | 3.2.1.21 | - | -
linustatin beta-diglucosidase | H2O + Linustatin <-> beta-D-Glucose + Linamarin | cytosol | 3.2.1.21 | - | -
neolinustatin beta-diglucosidase | H2O + Neolinustatin <-> beta-D-Glucose + Lotaustralin | cytosol | 3.2.1.21 | - | -
limarase | H2O + Glucosylated-Glucose-Acceptors <-> beta-D-Glucose + Non-Glucosylated-Glucose-Acceptors | cytosol | 3.2.1.21 | - | -
Glucose Isomerase | beta-D-Glucose <-> keto-D-fructose | cytosol | 5.3.1.5 | - | -
D-fructose 3-epimerase | D-Psicose <-> keto-D-fructose | cytosol | 5.1.3.30, 5.1.3.31 | - | -
rxn45757_c | D-Mannose <-> keto-D-fructose | cytosol | - | - | -
rxn45877_c | D-Mannitol + 2 Cytochromes-C-Oxidized <-> 2 H+ + keto-D-fructose + 2 A-REDUCED-TORY-PROTEIN | cytosol | 1.1.2.2 | - | -
Trimethylamine-N-Oxide Reductase (Cytochrome C) | H2O + (CH3)3N + 2 Cytochromes-C-Oxidized <-> 3 H+ + (CH3)3NO + 2 A-REDUCED-TORY-PROTEIN | cytosol | 1.7.2.3 | - | -
NADH:trimethylamine-N-oxide oxidoreductase | NADH + 2 H+ + (CH3)3NO -> H2O + NAD + (CH3)3N | cytosol | 1.6.6.9 | - | -
trimethylamine:[Co(I) corrinoid protein] Co-methyltransferase | H+ + (CH3)3N + Corrinoid <-> (CH3)2NH + Methylcorrinoid | cytosol | - | - | -
Dimethylamine methyltransferase | (CH3)2NH + CoM <-> Methyl CoM + monomethylamine | cytosol | - | - | -
Methyl-coenzyme M reductase | Methyl CoM + HTP <-> Methane + heterodisulfide | cytosol | - | - | -
1-methyl-4-phenyl-1,2,3,6-tetrahydropyridine,NADPH:oxygen | O2 + Methane + MPTP <-> H+ + Methanol + 1-Methyl-4-phenyl-1,2,3,6-tetrahydropyridine N-oxide | cytosol | 1.14.13.8 | - | -
Methanol:Hydrogen-Peroxide Oxidoreductase | H2O2 + Methanol -> 2 H2O + Formaldehyde | cytosol | 1.11.1.21, 1.11.1.6, 1.11.1.7 | - | -
rxn02534 | Methanol + Gallate -> H2O + 3-O-Methylgallate | cytosol | - | - | -
Methanol:5-hydroxybenzimidazolylcobamide Co-methyltransferase | H+ + Methanol + 5-Hydroxybenzimidazolylcobamide <-> H2O + Co-Methyl-Co-5-hydroxybenzimidazolylcob(I)amide | cytosol | 2.1.1.90 | - | -
Methyl-(2E,6E)-(10R,11S)-10,11-Epoxy-3,7,11-Trimethyl-Trideca-2,6-Dienoate Acylhydrolase | H2O + Methyl (2E,6E)-(10R,11S)-10,11-epoxy-3,7,11-trimethyltrideca-2,6-dienoate <-> H+ + Methanol + (2E,6E)-10,11-Epoxy-3,7,11-trimethyltridecadienoic acid | cytosol | 3.1.1.59 | - | -
Protein-L-glutamate-O4-methyl-ester acylhydrolase | H2O + Protein glutamate methyl ester <-> H+ + Methanol + Protein glutamate | cytosol | 3.1.1.61 | - | -
Methanol:5-hydroxybenzimidazolylcobamide Co-methyltransferase | 3 H+ + Methanol + 5-Hydroxybenzimidazolylcob(I)amide <-> H2O + Co-Methyl-Co-5-hydroxybenzimidazolylcobamide | cytosol | 2.1.1.90 | - | -
pheophorbide-a hydrolase | H2O + Pheophorbide a <-> H+ + Methanol + C-132-Carboxypyropheophorbide a | cytosol | 3.1.1.82 | - | -
Protein-Glutamate Methylesterase | H2O + L-glutamate O(5)-methyl ester residue <-> H+ + Methanol + a [protein]-L-glutamate | cytosol | 3.1.1.61 | - | -
RXN-10767 | H2O + a jasmonate methyl ester <-> H+ + Methanol + Jasmonic-Acids | cytosol | 3.1.1.1 | - | -
RXN-11202 | Methanol + 26,27-dehydrozymosterol -> 24-alkyl sterol 2 | cytosol | - | - | -
RXN-11203 | Methanol + 26,27-dehydrozymosterol -> 24-alkyl sterol 3 | cytosol | - | - | -
Ppme1 | H2O + C-terminal L-leucine methyl ester residue <-> Methanol + C-terminal L-leucine residue | cytosol | 3.1.1.89 | - | -
cocaine methylesterase | H2O + Cocaine <-> H+ + Methanol + Benzoylecgonine | cytosol | 3.1.1.- | - | -
cocaine:ethanol transesterase | Ethanol + Cocaine <-> Methanol + Cocaethylene | cytosol | - | - | -
RXN-8409 | H2O + PROTEIN-C-TERMINAL-S-FARNESYL-L-CYSTEINE <-> H+ + Methanol + PROTEIN-C-TERMINAL-S-ETC-CYSTEINE | cytosol | 3.1.1.- | - | -
Methanol Hydrogen Peroxide Oxidoreductase | H2O2 + Methanol -> 2 H2O + Formaldehyde | cytosol | 1.11.1.21, 1.11.1.6, 1.11.1.7 | - | -
RXN-10767 | H2O + a jasmonate methyl ester <-> H+ + Methanol + Jasmonic-Acids | cytosol | 3.1.1.1 | - | -
RXN-10767 | H2O + a jasmonate methyl ester <-> H+ + Methanol + Jasmonic-Acids | cytosol | 3.1.1.1 | - | -
methanol:[Co(I) corrinoid protein] Co-methyltransferase | H+ + Methanol + Corrinoid <-> H2O + Methylcorrinoid | cytosol | - | - | -
rxn39948_c | CoA + CO2 + H+ + Reducedferredoxin + Methylcorrinoid <-> H2O + Acetyl-CoA + Oxidizedferredoxin + Corrinoid | cytosol | - | - | -
Fatty acid oxidation (n-C16:0) | 7 NADH + PPi + AMP + 8 Acetyl-CoA + 8 H+ + 7 FADH2 -> 7 H2O + ATP + 7 NAD + 8 CoA + 7 FAD + Palmitate | cytosol | - | - | -
fatty acid synthase (n-C18:1) | 3 NADPH + O2 + 4 H+ + Malonyl-CoA + Palmitate <-> 3 H2O + 3 NADP + CoA + CO2 + octadecenoate | cytosol | - | - | -
fatty-acid-CoA thioesterase (octadecenoate) | H2O + Octadecenoyl-CoA <-> CoA + 2 H+ + octadecenoate | cytosol | - | - | -
Lysophospholipase L2 (2-acylglycerophosphoglycerol, n-C18:1) | H2O + 2-Acyl-sn-glycero-3-phosphoglycerol octadec-11-enoyl <-> H+ + Glycerophosphoglycerol + octadecenoate | cytosol | 3.1.1.5 | - | -
Lysophospholipase L (acyl transfer to phosphatidylglycerol) | acyl-glycerophosphoglycerol + Phospatidylglycerol (Ecoli) <-> Glycerophosphoglycerol + acyl phosphatidylglycerol | cytosol | - | - | -
Glycerophosphodiester Phosphodiesterase (Glycerophosphoglycerol) | H2O + Glycerophosphoglycerol -> H+ + Glycerol-3-phosphate + Glycerol | cytosol | 3.1.4.46 | - | -
Phosphatidylglycerol synthase (n-C14:1) | Glycerol-3-phosphate + CDP-1,2-ditetradec-7-enoylglycerol <-> CMP + Phosphatidylglycerophosphate ditetradec-7-enoyl | cytosol | 2.7.8.5 | - | -
phosphatidylglycerol phosphate phosphatase (n-C14:1) | H2O + Phosphatidylglycerophosphate ditetradec-7-enoyl <-> Phosphate + H+ + Phosphatidylglycerol ditetradec-7-enoyl | cytosol | 3.1.3.27 | - | -
2-acyl-glycerophospho-glycerol acyltransferase (n-C14:1) | ATP + tetradecenoate + 2-Acyl-sn-glycero-3-phosphoglycerol tetradec-7-enoyl <-> PPi + AMP + H+ + Phosphatidylglycerol ditetradec-7-enoyl | cytosol | 2.3.1.40 | - | -
cardiolipin hydrolase (periplasm, n-C14:1) | H2O + cardiolipin tetratetradec-7-enoyl <-> 1,2-ditetradec-7-enoyl-sn-glycerol 3-phosphate + Phosphatidylglycerol ditetradec-7-enoyl | cytosol | - | - | -
CDP-Diacylglycerol pyrophostatase (n-C14:1) | H2O + CDP-1,2-ditetradec-7-enoylglycerol <-> CMP + H+ + 1,2-ditetradec-7-enoyl-sn-glycerol 3-phosphate | cytosol | 3.6.1.26 | - | -
diacylglycerol kinase (n-C14:1) | ATP + 1,2-Diacyl-sn-glycerol ditetradec-7-enoyl <-> ADP + 1,2-ditetradec-7-enoyl-sn-glycerol 3-phosphate | cytosol | 2.7.1.107 | - | -
CDP-diacylglycerol synthetase (n-C14:1) | CTP + 1,2-ditetradec-7-enoyl-sn-glycerol 3-phosphate <-> PPi + H+ + CDP-1,2-ditetradec-7-enoylglycerol | cytosol | 2.7.7.41 | - | -
Phosphatidylserine syntase (n-C14:1) | L-Serine + CDP-1,2-ditetradec-7-enoylglycerol <-> CMP + 2 H+ + phosphatidylserine ditetradec-7-enoyl | cytosol | 2.7.8.8 | - | -
Phosphatidylserine decarboxylase (n-C14:1) | 2 H+ + phosphatidylserine ditetradec-7-enoyl <-> CO2 + phosphatidylethanolamine ditetradec-7-enoyl | cytosol | 4.1.1.65 | - | -
2-acyl-glycerophospho-ethanolamine acyltransferase (n-C14:1) | ATP + tetradecenoate + 2-Acyl-sn-glycero-3-phosphoethanolamine tetradec-7-enoyl <-> PPi + AMP + H+ + phosphatidylethanolamine ditetradec-7-enoyl | cytosol | 2.3.1.40 | - | -
Phospholipase A1 (phosphatidylethanolamine, n-C14:1) (periplasm) | H2O + phosphatidylethanolamine ditetradec-7-enoyl <-> H+ + tetradecenoate + 2-Acyl-sn-glycero-3-phosphoethanolamine tetradec-7-enoyl | cytosol | 3.1.1.32 | - | -
fatty-acid-CoA thioesterase (tetradecenoate) | H2O + Tetradecenoyl-CoA <-> CoA + 2 H+ + tetradecenoate | cytosol | - | - | -
Phospholipase A1 (phosphatidate, n-C14:1) (periplasm) | H2O + 1,2-ditetradec-7-enoyl-sn-glycerol 3-phosphate <-> H+ + tetradecenoate + 2-tetradec-7-enoyl-sn-glycerol 3-phosphate | cytosol | 3.1.1.32 | - | -
Phospholipase A1 (phosphatidylglycerol, n-C14:1) (periplasm) | H2O + Phosphatidylglycerol ditetradec-7-enoyl <-> H+ + tetradecenoate + 2-Acyl-sn-glycero-3-phosphoglycerol tetradec-7-enoyl | cytosol | 3.1.1.32 | - | -
Phospholipase A2 (phosphatidate, n-C14:1) (periplasm) | H2O + 1,2-ditetradec-7-enoyl-sn-glycerol 3-phosphate <-> H+ + tetradecenoate + 1-tetradec-7-enoyl-sn-glycerol 3-phosphate | cytosol | 3.1.1.4 | - | -
Phospholipase A2 (phosphatidylethanolamine, n-C14:1) (periplasm) | H2O + phosphatidylethanolamine ditetradec-7-enoyl <-> H+ + tetradecenoate + 1-Acyl-sn-glycero-3-phosphoethanolamine tetradec-7-enoyl | cytosol | 3.1.1.4 | - | -
Phospholipase A2 (phosphatidylglycerol, n-C14:1) (periplasm) | H2O + Phosphatidylglycerol ditetradec-7-enoyl <-> H+ + tetradecenoate + 1-Acyl-sn-glycero-3-phosphoglycerol tetradec-7-enoyl | cytosol | 3.1.1.4 | - | -
fatty-acid--CoA ligase (tetradecenoate), peroxisomal | ATP + CoA + tetradecenoate <-> PPi + AMP + Tetradecenoyl-CoA | cytosol | - | - | -
tetradecenoyl-coa cis-trans isomerization | Tetradecenoyl-CoA <-> H+ + (2E)-Tetradecenoyl-CoA | cytosol | 5.3.3.8 | - | -
acyl-CoA dehydrogenase (tetradecanoyl-CoA) | NAD + Myristoyl-CoA <-> NADH + H+ + (2E)-Tetradecenoyl-CoA | cytosol | - | - | -
Myristicoyl-CoA desaturase (n-C14:0CoA -> n-C14:1CoA) | NADPH + O2 + 2 H+ + Myristoyl-CoA <-> 2 H2O + NADP + Tetradecenoyl-CoA | cytosol | - | - | -
fatty-acid--CoA ligase (tetradecenoate) | ATP + CoA + tetradecenoate <-> PPi + AMP + Tetradecenoyl-CoA | cytosol | - | - | -
fatty acid synthase (n-C14:1) | 3 NADPH + O2 + 4 H+ + Malonyl-CoA + ddca <-> 3 H2O + 3 NADP + CoA + CO2 + tetradecenoate | cytosol | - | - | -
Phosphatidate phosphatase (n-C14:1) | H2O + 1,2-ditetradec-7-enoyl-sn-glycerol 3-phosphate <-> Phosphate + H+ + 1,2-Diacyl-sn-glycerol ditetradec-7-enoyl | cytosol | 3.1.3.4 | - | -
Phosphatidate phosphatase (n-C14:1) | H2O + 1,2-ditetradec-7-enoyl-sn-glycerol 3-phosphate <-> Phosphate + H+ + 1,2-Diacyl-sn-glycerol ditetradec-7-enoyl | cytosol | 3.1.3.4 | - | -
phosphatidylglycerol phosphate phosphatase (n-C14:1) | H2O + Phosphatidylglycerophosphate ditetradec-7-enoyl <-> Phosphate + H+ + Phosphatidylglycerol ditetradec-7-enoyl | cytosol | 3.1.3.27 | - | -
Phosphatidylglycerol synthase (n-C16:0) | Glycerol-3-phosphate + CDP-1,2-dihexadecanoylglycerol <-> CMP + Phosphatidylglycerophosphate dihexadecanoyl | cytosol | 2.7.8.5 | - | -
phosphatidylglycerol phosphate phosphatase (n-C16:0) | H2O + Phosphatidylglycerophosphate dihexadecanoyl <-> Phosphate + H+ + Phosphatidylglycerol dihexadecanoyl | cytosol | 3.1.3.27 | - | -
phosphatidylglycerol phosphate phosphatase (n-C16:0) | H2O + Phosphatidylglycerophosphate dihexadecanoyl <-> Phosphate + H+ + Phosphatidylglycerol dihexadecanoyl | cytosol | 3.1.3.27 | - | -
Lipid composition | 0.005 Phosphatidylglycerol dioctadecanoyl + 0.005 Phosphatidylglycerophosphate ditetradecanoyl + 0.005 Phosphatidylglycerophosphate dihexadecanoyl + 0.005 Diglucosyl-1,2 dipalmitoylglycerol + 0.005 Diglucosyl-1,2 dimyristoylglycerol + 0.005 Monoglucosyl-1,2 dipalmitoylglycerol + 0.005 Monoglucosyl-1,2 dimyristoylglycerol -> Lipid | cytosol | - | - | -
Glycerol-3-Phosphate: Acyl-Coa Acyltransferase (16:0) | H+ + Glycerol-3-phosphate + Palmitoyl-CoA <-> CoA + 1-hexadecanoyl-sn-glycerol 3-phosphate | cytosol | 2.3.1.15 | - | -
palmitoyl-1-acylglycerol-3-phosphate O-acyltransferase | Palmitoyl-CoA + 1-hexadecanoyl-sn-glycerol 3-phosphate <-> CoA + 1,2-dihexadecanoyl-sn-glycerol 3-phosphate | cytosol | 2.3.1.51 | - | -
CDP-Diacylglycerol pyrophostatase (n-C16:0) | H2O + CDP-1,2-dihexadecanoylglycerol <-> CMP + H+ + 1,2-dihexadecanoyl-sn-glycerol 3-phosphate | cytosol | 3.6.1.26 | - | -
diacylglycerol kinase (n-C16:0) | ATP + 1,2-Diacyl-sn-glycerol dihexadecanoyl <-> ADP + 1,2-dihexadecanoyl-sn-glycerol 3-phosphate | cytosol | 2.7.1.107 | - | -
CDP-diacylglycerol synthetase (n-C16:0) | CTP + 1,2-dihexadecanoyl-sn-glycerol 3-phosphate <-> PPi + H+ + CDP-1,2-dihexadecanoylglycerol | cytosol | 2.7.7.41 | - | -
Phosphatidylserine syntase (n-C16:0) | L-Serine + CDP-1,2-dihexadecanoylglycerol <-> CMP + 2 H+ + phosphatidylserine dihexadecanoyl | cytosol | 2.7.8.8 | - | -
Phosphatidylserine decarboxylase (n-C16:0) | 2 H+ + phosphatidylserine dihexadecanoyl <-> CO2 + phosphatidylethanolamine dihexadecanoyl | cytosol | 4.1.1.65 | - | -
Phospholipase A1 (phosphatidylethanolamine, n-C16:0) | H2O + phosphatidylethanolamine dihexadecanoyl <-> H+ + Palmitate + 2-Acyl-sn-glycero-3-phosphoethanolamine (n-C16:0) | cytosol | 3.1.1.32 | - | -
fatty acid synthase - methyl octadecanoic acid | 2 NADPH + 3 H+ + Palmitate + D-methylmalonyl-CoA <-> H2O + 2 NADP + CoA + CO2 + methyl octadecanoate | cytosol | - | - | -
fatty acid synthase - dimethyl arachic acid | 2 NADPH + 3 H+ + D-methylmalonyl-CoA + methyl octadecanoate <-> H2O + 2 NADP + CoA + CO2 + di-methyl arachic acid | cytosol | - | - | -
fatty acid synthase - tri-methyl behenic acid | 2 NADPH + 3 H+ + D-methylmalonyl-CoA + di-methyl arachic acid <-> H2O + 2 NADP + CoA + CO2 + tri-methyl behenic acid | cytosol | - | - | -
fatty acid synthase - tri-methyl lignoceric acid | 2 NADPH + 3 H+ + D-methylmalonyl-CoA + tri-methyl behenic acid <-> H2O + 2 NADP + CoA + CO2 + tri-methyl lignoceric acid | cytosol | - | - | -
fatty acid synthase - penta-methyl hexacosanoic acid | 2 NADPH + 3 H+ + D-methylmalonyl-CoA + tri-methyl lignoceric acid <-> H2O + 2 NADP + CoA + CO2 + penta-methyl hexacosanoate | cytosol | - | - | -
fatty acid synthase - hexa-methyl octacosanoic acid | 2 NADPH + 3 H+ + D-methylmalonyl-CoA + penta-methyl hexacosanoate <-> H2O + 2 NADP + CoA + CO2 + hexa-methyl octacosanoate | cytosol | - | - | -